One subsystem of Lreu_from_iNF517 (Lactobacillus_reuteri_MM41A_GEM), a genome-scale metabolic model of GEM for L.reuteri by templateiNF517: 9 reactions and 6 genes.
The model file names no subsystems; reactions are grouped by the subsystem or pathway that their identifiers have in BiGG, VMH, KEGG or MetaCyc, so a group may be only a fragment of its pathway.

1. Cystathionine g lyase, EC 4.4.1.1
   L-Cystathionine + H2O -> 2-Oxobutanoate + L-Cysteine + Ammonium  (cytosol)
   Genes: MBLCLPDI_00320
   Rhea 14005, 14006; KEGG R01001; MetaNetX MNXR97012

2. Cystathionine b-lyase, EC 4.4.1.8
   L-Cystathionine + H2O -> L-Homocysteine + Ammonium + Pyruvate  (cytosol)
   Genes: MBLCLPDI_00320
   Rhea 13965, 13966; KEGG R01286; MetaNetX MNXR96469

3. Homocysteine S-methyltransferase, EC 2.1.1.-, 2.1.1.10
   S-Adenosyl-L-methionine + L-Homocysteine -> S-Adenosyl-L-homocysteine + H+ + L-Methionine  (cytosol)
   Genes: MBLCLPDI_00667
   Rhea 21820, 21821; KEGG R00650; MetaNetX MNXR100577

4. S-adenosylhomocysteine nucleosidase, EC 3.2.2.9
   S-Adenosyl-L-homocysteine + H2O -> Adenine + S-Ribosyl-L-homocysteine  (cytosol)
   Genes: MBLCLPDI_00684
   Rhea 17805, 17806; KEGG R00194; MetaNetX MNXR95625

5. Methionine adenosyltransferase, EC 2.5.1.6
   ATP + H2O + L-Methionine -> S-Adenosyl-L-methionine + Phosphate + Diphosphate  (cytosol)
   Genes: MBLCLPDI_01433
   Rhea 21080, 21081; KEGG R00177; MetaNetX MNXR101407

6. Methionine g lyase, EC 4.4.1.11
   H2O + L-Methionine -> 2-Oxobutanoate + Methanethiol + Ammonium  (cytosol)
   Genes: MBLCLPDI_00320
   Rhea 23800, 23801; KEGG R00654; MetaNetX MNXR101474

7. Methionine transaminase, EC 2.6.1.5, 2.6.1.57
   4-Methylthio-2-oxobutanoate + L-Glutamate <-> 2-Oxoglutarate + H+ + L-Methionine  (cytosol)
   Genes: MBLCLPDI_00832
   Rhea 25796, 25797; KEGG R07396; MetaNetX MNXR95923

8. Homoserine O trans acetylase, EC 2.3.1.31
   Acetyl-CoA + L-Homoserine <-> O Acetyl L homoserine + CoA  (cytosol)
   Genes: MBLCLPDI_01947
   Rhea 13701, 13702; KEGG R01776; MetaNetX MNXR100736

9. Homoserine O-succinyltransferase, EC 2.3.1.46
   L-Homoserine + Succinyl-CoA -> CoA + O-Succinyl-L-homoserine  (cytosol)
   Genes: MBLCLPDI_01947
   Rhea 22008, 22009; KEGG R01777; MetaNetX MNXR100741

Genes: MBLCLPDI_00684, MBLCLPDI_00320, MBLCLPDI_00667, MBLCLPDI_01947, MBLCLPDI_01433, MBLCLPDI_00832

Subsystem: Methionine Metabolism